O-glycan degradation in Helicobacter pylori HP250AFiii
Subsystem of AGORA2 Helicobacter pylori HP250AFiii, a genome-scale metabolic model of Helicobacter pylori HP250AFiii, version 2.01. It holds 4 reactions and 1 gene.
Reactions are grouped by the subsystem they have in other AGORA2 strains.

- CMP-N-acetyl-beta-neuraminate(2-) + ganglioside GM1 ⇌ CMP + GD1b + H+ in the cytoplasm. GD1b synthase, encoded by HMPREF1439_RS08835.
- N-Acetyl-D-galactosaminyl-1,4-beta-N-acetylneuraminyl-2,3-alpha-D- galactosyl-1,4-beta-D-glucosylceramide + CMP-N-acetyl-beta-neuraminate(2-) ⇌ CMP + GD2 + H+ in the cytoplasm. GD2 synthase, encoded by HMPREF1439_RS08835.
- CMP-N-acetyl-beta-neuraminate(2-) + GT1a ⇌ CMP + GQ1 + H+ in the cytoplasm. GQ1 synthase, encoded by HMPREF1439_RS08835.
- CMP-N-acetyl-beta-neuraminate(2-) + N-acetylneuraminosyl-D-galactosyl-N-acetyl-D-galactosaminyl-(N-acetylneuraminosyl)-D-galactosyl-D-glucosylceramide dianion ⇌ CMP + GT1b + H+ in the cytoplasm. GT1b synthase, encoded by HMPREF1439_RS08835.